861.5 (emmamglass/PATHGENN): Steroid hormone biosynthesis
Organism: Fusobacterium ulcerans
5 reactions and 6 genes.
The model file names no subsystems; reactions are grouped by the subsystem or pathway that their identifiers have in BiGG, VMH, KEGG or MetaCyc, so a group may be only a fragment of its pathway.
Identifiers like ful:C4N20_10170 are KEGG genes, often of other species, which seem to stand in for this genome's matching genes.

1. Estrone 3-sulfate sulfohydrolase, EC 3.1.6.1, 3.1.6.2
   Estrone 3-sulfate + H2O → Estrone + Sulfate + H+  (cytosol)
   Genes: ful:C4N20_10170 or fmo:C4N19_13235 or brx:BH708_16510 or vir:X953_15095 or pbas:SMSP2_01427

2. Cortol:NAD+ oxidoreductase, EC 1.1.1.53
   Cortol + NAD ⇌ Urocortisol + NADH + H+  (cytosol)
   Genes: lkf:DNL43_04100

3. Cortolone:NAD+ oxidoreductase, EC 1.1.1.53
   Cortolone + NAD ⇌ Urocortisone + NADH + H+  (cytosol)
   Genes: lkf:DNL43_04100

4. 3Alpha,20Alpha,21-Trihydroxy-5Beta-Pregnane-11-One:Nad+ Oxidoreductase, EC 1.1.1.53
   3alpha,20alpha,21-Trihydroxy-5beta-pregnane-11-one + NAD ⇌ 5beta-Pregnane-3alpha,21-diol-11,20-dione + NADH + H+  (cytosol)
   Genes: lkf:DNL43_04100

5. Pregnanediol:NAD+ oxidoreductase, EC 1.1.1.53
   Diol + NAD ⇌ 3alpha-Hydroxy-5beta-pregnane-20-one + NADH + H+  (cytosol)
   Genes: lkf:DNL43_04100